Probable phospholipid-transporting ATPase ID (gene ATP8B2, UniProt P98198, HMDBP07299, locus 1q21.3); also called ATPase class I type 8B member 2 (part 19 of 22)

Organism: Homo sapiens

Associated metabolites:
PA(22:2(13Z,16Z)/20:3(6,8,11)-OH(5)); PA(22:2(13Z,16Z)/20:3(8Z,11Z,14Z)); PA(22:2(13Z,16Z)/20:3(8Z,11Z,14Z)-2OH(5,6)); PA(22:2(13Z,16Z)/20:3(8Z,11Z,14Z)-O(5,6)); PA(22:2(13Z,16Z)/20:4(5E,8Z,12Z,14Z)-OH(11R)); PA(22:2(13Z,16Z)/20:4(5Z,7E,11Z,14Z)-OH(9)); PA(22:2(13Z,16Z)/20:4(5Z,8Z,10E,14Z)-OH(12S)); PA(22:2(13Z,16Z)/20:4(5Z,8Z,11Z,13E)+=O(15)); PA(22:2(13Z,16Z)/20:4(5Z,8Z,11Z,13E)-OH(15S)); PA(22:2(13Z,16Z)/20:4(5Z,8Z,11Z,14Z)); PA(22:2(13Z,16Z)/20:4(5Z,8Z,11Z,14Z)-OH(16R)); PA(22:2(13Z,16Z)/20:4(5Z,8Z,11Z,14Z)-OH(17)); PA(22:2(13Z,16Z)/20:4(5Z,8Z,11Z,14Z)-OH(18R)); PA(22:2(13Z,16Z)/20:4(5Z,8Z,11Z,14Z)-OH(19S)); PA(22:2(13Z,16Z)/20:4(5Z,8Z,11Z,14Z)-OH(20)); PA(22:2(13Z,16Z)/20:4(6E,8Z,11Z,13E)-2OH(5S,15S)); PA(22:2(13Z,16Z)/20:4(6E,8Z,11Z,14Z)+=O(5)); PA(22:2(13Z,16Z)/20:4(6E,8Z,11Z,14Z)-OH(5S)); PA(22:2(13Z,16Z)/20:4(6Z,8E,10E,14Z)-2OH(5S,12R)); PA(22:2(13Z,16Z)/20:4(7E,9E,11Z,13E)-3OH(5S,6R,15S)); PA(22:2(13Z,16Z)/20:4(8Z,11Z,14Z,17Z)); PA(22:2(13Z,16Z)/20:4(8Z,11Z,14Z,17Z)-2OH(5S,6R)); PA(22:2(13Z,16Z)/20:5(5Z,8Z,10E,14Z,17Z)-OH(12)); PA(22:2(13Z,16Z)/20:5(5Z,8Z,11Z,14Z,16E)-OH(18)); PA(22:2(13Z,16Z)/20:5(5Z,8Z,11Z,14Z,16E)-OH(18R)); PA(22:2(13Z,16Z)/20:5(5Z,8Z,11Z,14Z,17Z)); PA(22:2(13Z,16Z)/20:5(6E,8Z,11Z,14Z,17Z)-OH(5)); PA(22:2(13Z,16Z)/20:5(7Z,9Z,11E,13E,17Z)-3OH(5,6,15)); PA(22:2(13Z,16Z)/22:0); PA(22:2(13Z,16Z)/22:1(13Z)); PA(22:2(13Z,16Z)/22:2(13Z,16Z)); PA(22:2(13Z,16Z)/22:4(7Z,10Z,13Z,16Z)); PA(22:2(13Z,16Z)/22:5(4Z,7Z,10Z,13Z,16Z)); PA(22:2(13Z,16Z)/22:5(4Z,7Z,10Z,13Z,19Z)-O(16,17)); PA(22:2(13Z,16Z)/22:5(7Z,10Z,13Z,16Z,19Z)); PA(22:2(13Z,16Z)/22:6(4Z,7Z,10Z,12E,16Z,19Z)-OH(14)); PA(22:2(13Z,16Z)/22:6(4Z,7Z,10Z,13E,15E,19Z)-OH(17)); PA(22:2(13Z,16Z)/22:6(4Z,7Z,10Z,13Z,16Z,19Z)); PA(22:2(13Z,16Z)/22:6(4Z,7Z,11E,13Z,15E,19Z)-2OH(10S,17)); PA(22:2(13Z,16Z)/22:6(4Z,8Z,10Z,13Z,16Z,19Z)-OH(7)); PA(22:2(13Z,16Z)/22:6(5Z,7Z,10Z,13Z,16Z,19Z)-OH(4)); PA(22:2(13Z,16Z)/22:6(5Z,8E,10Z,13Z,15E,19Z)-2OH(7S, 17S)); PA(22:2(13Z,16Z)/24:0); PA(22:2(13Z,16Z)/24:1(15Z)); PA(22:2(13Z,16Z)/5-iso PGF2VI); PA(22:2(13Z,16Z)/6 keto-PGF1alpha); PA(22:2(13Z,16Z)/LTE4); PA(22:2(13Z,16Z)/PGD1); PA(22:2(13Z,16Z)/PGD2); PA(22:2(13Z,16Z)/PGE1); PA(22:2(13Z,16Z)/PGE2); PA(22:2(13Z,16Z)/PGF1alpha); PA(22:2(13Z,16Z)/PGF2alpha); PA(22:2(13Z,16Z)/PGJ2); PA(22:2(13Z,16Z)/TXB2); PA(22:4(7Z,10Z,13Z,16Z)/14:0); PA(22:4(7Z,10Z,13Z,16Z)/14:1(9Z)); PA(22:4(7Z,10Z,13Z,16Z)/15:0); PA(22:4(7Z,10Z,13Z,16Z)/16:0); PA(22:4(7Z,10Z,13Z,16Z)/16:1(9Z)); PA(22:4(7Z,10Z,13Z,16Z)/18:0); PA(22:4(7Z,10Z,13Z,16Z)/18:1(11Z)); PA(22:4(7Z,10Z,13Z,16Z)/18:1(12Z)-2OH(9,10)); PA(22:4(7Z,10Z,13Z,16Z)/18:1(12Z)-O(9S,10R)); PA(22:4(7Z,10Z,13Z,16Z)/18:1(9Z)); PA(22:4(7Z,10Z,13Z,16Z)/18:1(9Z)-O(12,13)); PA(22:4(7Z,10Z,13Z,16Z)/18:2(10E,12Z)+=O(9)); PA(22:4(7Z,10Z,13Z,16Z)/18:2(9Z,11E)+=O(13)); PA(22:4(7Z,10Z,13Z,16Z)/18:2(9Z,12Z)); PA(22:4(7Z,10Z,13Z,16Z)/18:3(10,12,15)-OH(9)); PA(22:4(7Z,10Z,13Z,16Z)/18:3(6Z,9Z,12Z)); PA(22:4(7Z,10Z,13Z,16Z)/18:3(9,11,15)-OH(13)); PA(22:4(7Z,10Z,13Z,16Z)/18:3(9Z,12Z,15Z)); PA(22:4(7Z,10Z,13Z,16Z)/18:4(6Z,9Z,12Z,15Z)); PA(22:4(7Z,10Z,13Z,16Z)/20:0); PA(22:4(7Z,10Z,13Z,16Z)/20:1(11Z)); PA(22:4(7Z,10Z,13Z,16Z)/20:2(11Z,14Z)); PA(22:4(7Z,10Z,13Z,16Z)/20:3(5Z,11Z,14Z)-O(8,9)); PA(22:4(7Z,10Z,13Z,16Z)/20:3(5Z,8Z,11Z)); PA(22:4(7Z,10Z,13Z,16Z)/20:3(5Z,8Z,11Z)-O(14R,15S)); PA(22:4(7Z,10Z,13Z,16Z)/20:3(5Z,8Z,14Z)-O(11S,12R)); PA(22:4(7Z,10Z,13Z,16Z)/20:3(6,8,11)-OH(5)); PA(22:4(7Z,10Z,13Z,16Z)/20:3(8Z,11Z,14Z)); PA(22:4(7Z,10Z,13Z,16Z)/20:3(8Z,11Z,14Z)-2OH(5,6)); PA(22:4(7Z,10Z,13Z,16Z)/20:3(8Z,11Z,14Z)-O(5,6)); PA(22:4(7Z,10Z,13Z,16Z)/20:4(5E,8Z,12Z,14Z)-OH(11R)); PA(22:4(7Z,10Z,13Z,16Z)/20:4(5Z,7E,11Z,14Z)-OH(9)); PA(22:4(7Z,10Z,13Z,16Z)/20:4(5Z,8Z,10E,14Z)-OH(12S)); PA(22:4(7Z,10Z,13Z,16Z)/20:4(5Z,8Z,11Z,13E)+=O(15)); PA(22:4(7Z,10Z,13Z,16Z)/20:4(5Z,8Z,11Z,13E)-OH(15S)); PA(22:4(7Z,10Z,13Z,16Z)/20:4(5Z,8Z,11Z,14Z)); PA(22:4(7Z,10Z,13Z,16Z)/20:4(5Z,8Z,11Z,14Z)-OH(16R)); PA(22:4(7Z,10Z,13Z,16Z)/20:4(5Z,8Z,11Z,14Z)-OH(17)); PA(22:4(7Z,10Z,13Z,16Z)/20:4(5Z,8Z,11Z,14Z)-OH(18R)); PA(22:4(7Z,10Z,13Z,16Z)/20:4(5Z,8Z,11Z,14Z)-OH(19S)); PA(22:4(7Z,10Z,13Z,16Z)/20:4(5Z,8Z,11Z,14Z)-OH(20)); PA(22:4(7Z,10Z,13Z,16Z)/20:4(6E,8Z,11Z,13E)-2OH(5S,15S)); PA(22:4(7Z,10Z,13Z,16Z)/20:4(6E,8Z,11Z,14Z)+=O(5)); PA(22:4(7Z,10Z,13Z,16Z)/20:4(6E,8Z,11Z,14Z)-OH(5S)); PA(22:4(7Z,10Z,13Z,16Z)/20:4(6Z,8E,10E,14Z)-2OH(5S,12R)); PA(22:4(7Z,10Z,13Z,16Z)/20:4(7E,9E,11Z,13E)-3OH(5S,6R,15S)); PA(22:4(7Z,10Z,13Z,16Z)/20:4(8Z,11Z,14Z,17Z)); PA(22:4(7Z,10Z,13Z,16Z)/20:4(8Z,11Z,14Z,17Z)-2OH(5S,6R)); PA(22:4(7Z,10Z,13Z,16Z)/20:5(5Z,8Z,10E,14Z,17Z)-OH(12)); PA(22:4(7Z,10Z,13Z,16Z)/20:5(5Z,8Z,11Z,14Z,16E)-OH(18)); PA(22:4(7Z,10Z,13Z,16Z)/20:5(5Z,8Z,11Z,14Z,16E)-OH(18R)); PA(22:4(7Z,10Z,13Z,16Z)/20:5(5Z,8Z,11Z,14Z,17Z)); PA(22:4(7Z,10Z,13Z,16Z)/20:5(6E,8Z,11Z,14Z,17Z)-OH(5)); PA(22:4(7Z,10Z,13Z,16Z)/20:5(7Z,9Z,11E,13E,17Z)-3OH(5,6,15)); PA(22:4(7Z,10Z,13Z,16Z)/22:0); PA(22:4(7Z,10Z,13Z,16Z)/22:1(13Z)); PA(22:4(7Z,10Z,13Z,16Z)/22:2(13Z,16Z)); PA(22:4(7Z,10Z,13Z,16Z)/22:4(7Z,10Z,13Z,16Z)); PA(22:4(7Z,10Z,13Z,16Z)/22:5(4Z,7Z,10Z,13Z,16Z)); PA(22:4(7Z,10Z,13Z,16Z)/22:5(4Z,7Z,10Z,13Z,19Z)-O(16,17)); PA(22:4(7Z,10Z,13Z,16Z)/22:5(7Z,10Z,13Z,16Z,19Z)); PA(22:4(7Z,10Z,13Z,16Z)/22:6(4Z,7Z,10Z,12E,16Z,19Z)-OH(14)); PA(22:4(7Z,10Z,13Z,16Z)/22:6(4Z,7Z,10Z,13E,15E,19Z)-OH(17)); PA(22:4(7Z,10Z,13Z,16Z)/22:6(4Z,7Z,10Z,13Z,16Z,19Z)); PA(22:4(7Z,10Z,13Z,16Z)/22:6(4Z,7Z,11E,13Z,15E,19Z)-2OH(10S,17)); PA(22:4(7Z,10Z,13Z,16Z)/22:6(4Z,8Z,10Z,13Z,16Z,19Z)-OH(7)); PA(22:4(7Z,10Z,13Z,16Z)/22:6(5Z,7Z,10Z,13Z,16Z,19Z)-OH(4)); PA(22:4(7Z,10Z,13Z,16Z)/22:6(5Z,8E,10Z,13Z,15E,19Z)-2OH(7S, 17S)); PA(22:4(7Z,10Z,13Z,16Z)/24:0); PA(22:4(7Z,10Z,13Z,16Z)/24:1(15Z)); PA(22:4(7Z,10Z,13Z,16Z)/5-iso PGF2VI); PA(22:4(7Z,10Z,13Z,16Z)/6 keto-PGF1alpha); PA(22:4(7Z,10Z,13Z,16Z)/LTE4); PA(22:4(7Z,10Z,13Z,16Z)/PGD1); PA(22:4(7Z,10Z,13Z,16Z)/PGD2); PA(22:4(7Z,10Z,13Z,16Z)/PGE1); PA(22:4(7Z,10Z,13Z,16Z)/PGE2); PA(22:4(7Z,10Z,13Z,16Z)/PGF1alpha); PA(22:4(7Z,10Z,13Z,16Z)/PGF2alpha); PA(22:4(7Z,10Z,13Z,16Z)/PGJ2); PA(22:4(7Z,10Z,13Z,16Z)/TXB2); PA(22:5(4Z,7Z,10Z,13Z,16Z)/14:0); PA(22:5(4Z,7Z,10Z,13Z,16Z)/14:1(9Z)); PA(22:5(4Z,7Z,10Z,13Z,16Z)/15:0); PA(22:5(4Z,7Z,10Z,13Z,16Z)/16:0); PA(22:5(4Z,7Z,10Z,13Z,16Z)/16:1(9Z)); PA(22:5(4Z,7Z,10Z,13Z,16Z)/18:0); PA(22:5(4Z,7Z,10Z,13Z,16Z)/18:1(11Z)); PA(22:5(4Z,7Z,10Z,13Z,16Z)/18:1(12Z)-2OH(9,10)); PA(22:5(4Z,7Z,10Z,13Z,16Z)/18:1(12Z)-O(9S,10R)); PA(22:5(4Z,7Z,10Z,13Z,16Z)/18:1(9Z)); PA(22:5(4Z,7Z,10Z,13Z,16Z)/18:1(9Z)-O(12,13)); PA(22:5(4Z,7Z,10Z,13Z,16Z)/18:2(10E,12Z)+=O(9)); PA(22:5(4Z,7Z,10Z,13Z,16Z)/18:2(9Z,11E)+=O(13)); PA(22:5(4Z,7Z,10Z,13Z,16Z)/18:2(9Z,12Z)); PA(22:5(4Z,7Z,10Z,13Z,16Z)/18:3(10,12,15)-OH(9)); PA(22:5(4Z,7Z,10Z,13Z,16Z)/18:3(6Z,9Z,12Z)); PA(22:5(4Z,7Z,10Z,13Z,16Z)/18:3(9,11,15)-OH(13)); PA(22:5(4Z,7Z,10Z,13Z,16Z)/18:3(9Z,12Z,15Z)); PA(22:5(4Z,7Z,10Z,13Z,16Z)/18:4(6Z,9Z,12Z,15Z)); PA(22:5(4Z,7Z,10Z,13Z,16Z)/20:0); PA(22:5(4Z,7Z,10Z,13Z,16Z)/20:1(11Z)); PA(22:5(4Z,7Z,10Z,13Z,16Z)/20:2(11Z,14Z)); PA(22:5(4Z,7Z,10Z,13Z,16Z)/20:3(5Z,11Z,14Z)-O(8,9)); PA(22:5(4Z,7Z,10Z,13Z,16Z)/20:3(5Z,8Z,11Z)); PA(22:5(4Z,7Z,10Z,13Z,16Z)/20:3(5Z,8Z,11Z)-O(14R,15S)); PA(22:5(4Z,7Z,10Z,13Z,16Z)/20:3(5Z,8Z,14Z)-O(11S,12R)); PA(22:5(4Z,7Z,10Z,13Z,16Z)/20:3(6,8,11)-OH(5)); PA(22:5(4Z,7Z,10Z,13Z,16Z)/20:3(8Z,11Z,14Z)); PA(22:5(4Z,7Z,10Z,13Z,16Z)/20:3(8Z,11Z,14Z)-2OH(5,6)); PA(22:5(4Z,7Z,10Z,13Z,16Z)/20:3(8Z,11Z,14Z)-O(5,6)); PA(22:5(4Z,7Z,10Z,13Z,16Z)/20:4(5E,8Z,12Z,14Z)-OH(11R)); PA(22:5(4Z,7Z,10Z,13Z,16Z)/20:4(5Z,7E,11Z,14Z)-OH(9)); PA(22:5(4Z,7Z,10Z,13Z,16Z)/20:4(5Z,8Z,10E,14Z)-OH(12S)); PA(22:5(4Z,7Z,10Z,13Z,16Z)/20:4(5Z,8Z,11Z,13E)+=O(15)); PA(22:5(4Z,7Z,10Z,13Z,16Z)/20:4(5Z,8Z,11Z,13E)-OH(15S)); PA(22:5(4Z,7Z,10Z,13Z,16Z)/20:4(5Z,8Z,11Z,14Z)); PA(22:5(4Z,7Z,10Z,13Z,16Z)/20:4(5Z,8Z,11Z,14Z)-OH(16R)); PA(22:5(4Z,7Z,10Z,13Z,16Z)/20:4(5Z,8Z,11Z,14Z)-OH(18R)); PA(22:5(4Z,7Z,10Z,13Z,16Z)/20:4(5Z,8Z,11Z,14Z)-OH(19S)); PA(22:5(4Z,7Z,10Z,13Z,16Z)/20:4(5Z,8Z,11Z,14Z)-OH(20)); PA(22:5(4Z,7Z,10Z,13Z,16Z)/20:4(6E,8Z,11Z,13E)-2OH(5S,15S)); PA(22:5(4Z,7Z,10Z,13Z,16Z)/20:4(6E,8Z,11Z,14Z)+=O(5)); PA(22:5(4Z,7Z,10Z,13Z,16Z)/20:4(6E,8Z,11Z,14Z)-OH(5S)); PA(22:5(4Z,7Z,10Z,13Z,16Z)/20:4(6Z,8E,10E,14Z)-2OH(5S,12R)); PA(22:5(4Z,7Z,10Z,13Z,16Z)/20:4(7E,9E,11Z,13E)-3OH(5S,6R,15S)); PA(22:5(4Z,7Z,10Z,13Z,16Z)/20:4(8Z,11Z,14Z,17Z)); PA(22:5(4Z,7Z,10Z,13Z,16Z)/20:4(8Z,11Z,14Z,17Z)-2OH(5S,6R)); PA(22:5(4Z,7Z,10Z,13Z,16Z)/20:5(5Z,8Z,10E,14Z,17Z)-OH(12)); PA(22:5(4Z,7Z,10Z,13Z,16Z)/20:5(5Z,8Z,11Z,14Z,16E)-OH(18)); PA(22:5(4Z,7Z,10Z,13Z,16Z)/20:5(5Z,8Z,11Z,14Z,16E)-OH(18R)); PA(22:5(4Z,7Z,10Z,13Z,16Z)/20:5(5Z,8Z,11Z,14Z,17Z)); PA(22:5(4Z,7Z,10Z,13Z,16Z)/20:5(6E,8Z,11Z,14Z,17Z)-OH(5)); PA(22:5(4Z,7Z,10Z,13Z,16Z)/20:5(7Z,9Z,11E,13E,17Z)-3OH(5,6,15)); PA(22:5(4Z,7Z,10Z,13Z,16Z)/22:0); PA(22:5(4Z,7Z,10Z,13Z,16Z)/22:1(13Z)); PA(22:5(4Z,7Z,10Z,13Z,16Z)/22:2(13Z,16Z)); PA(22:5(4Z,7Z,10Z,13Z,16Z)/22:4(7Z,10Z,13Z,16Z)); PA(22:5(4Z,7Z,10Z,13Z,16Z)/22:5(4Z,7Z,10Z,13Z,16Z)); PA(22:5(4Z,7Z,10Z,13Z,16Z)/22:5(4Z,7Z,10Z,13Z,19Z)-O(16,17)); PA(22:5(4Z,7Z,10Z,13Z,16Z)/22:5(7Z,10Z,13Z,16Z,19Z)); PA(22:5(4Z,7Z,10Z,13Z,16Z)/22:6(4Z,7Z,10Z,12E,16Z,19Z)-OH(14)); PA(22:5(4Z,7Z,10Z,13Z,16Z)/22:6(4Z,7Z,10Z,13E,15E,19Z)-OH(17)); PA(22:5(4Z,7Z,10Z,13Z,16Z)/22:6(4Z,7Z,10Z,13Z,16Z,19Z)); PA(22:5(4Z,7Z,10Z,13Z,16Z)/22:6(4Z,7Z,11E,13Z,15E,19Z)-2OH(10S,17)); PA(22:5(4Z,7Z,10Z,13Z,16Z)/22:6(4Z,8Z,10Z,13Z,16Z,19Z)-OH(7)); PA(22:5(4Z,7Z,10Z,13Z,16Z)/22:6(5Z,7Z,10Z,13Z,16Z,19Z)-OH(4)); PA(22:5(4Z,7Z,10Z,13Z,16Z)/22:6(5Z,8E,10Z,13Z,15E,19Z)-2OH(7S, 17S)); PA(22:5(4Z,7Z,10Z,13Z,16Z)/24:0); PA(22:5(4Z,7Z,10Z,13Z,16Z)/24:1(15Z)); PA(22:5(4Z,7Z,10Z,13Z,16Z)/5-iso PGF2VI); PA(22:5(4Z,7Z,10Z,13Z,16Z)/6 keto-PGF1alpha); PA(22:5(4Z,7Z,10Z,13Z,16Z)/LTE4); PA(22:5(4Z,7Z,10Z,13Z,16Z)/PGD1); PA(22:5(4Z,7Z,10Z,13Z,16Z)/PGD2); PA(22:5(4Z,7Z,10Z,13Z,16Z)/PGE1); PA(22:5(4Z,7Z,10Z,13Z,16Z)/PGE2); PA(22:5(4Z,7Z,10Z,13Z,16Z)/PGF1alpha); PA(22:5(4Z,7Z,10Z,13Z,16Z)/PGF2alpha); PA(22:5(4Z,7Z,10Z,13Z,16Z)/PGJ2); PA(22:5(4Z,7Z,10Z,13Z,16Z)/TXB2); PA(22:5(4Z,7Z,10Z,13Z,19Z)-O(16,17)/10:0); PA(22:5(4Z,7Z,10Z,13Z,19Z)-O(16,17)/12:0); PA(22:5(4Z,7Z,10Z,13Z,19Z)-O(16,17)/13:0); PA(22:5(4Z,7Z,10Z,13Z,19Z)-O(16,17)/14:0); PA(22:5(4Z,7Z,10Z,13Z,19Z)-O(16,17)/14:1(9Z)); PA(22:5(4Z,7Z,10Z,13Z,19Z)-O(16,17)/15:0); PA(22:5(4Z,7Z,10Z,13Z,19Z)-O(16,17)/16:0); PA(22:5(4Z,7Z,10Z,13Z,19Z)-O(16,17)/16:1(9Z)); PA(22:5(4Z,7Z,10Z,13Z,19Z)-O(16,17)/17:0); PA(22:5(4Z,7Z,10Z,13Z,19Z)-O(16,17)/18:0); PA(22:5(4Z,7Z,10Z,13Z,19Z)-O(16,17)/18:1(11Z)); PA(22:5(4Z,7Z,10Z,13Z,19Z)-O(16,17)/18:1(9Z)); PA(22:5(4Z,7Z,10Z,13Z,19Z)-O(16,17)/18:2(9Z,11Z)); PA(22:5(4Z,7Z,10Z,13Z,19Z)-O(16,17)/18:2(9Z,12Z)); PA(22:5(4Z,7Z,10Z,13Z,19Z)-O(16,17)/18:3(6Z,9Z,12Z)); PA(22:5(4Z,7Z,10Z,13Z,19Z)-O(16,17)/18:3(9Z,12Z,15Z)); PA(22:5(4Z,7Z,10Z,13Z,19Z)-O(16,17)/18:4(6Z,9Z,12Z,15Z)); PA(22:5(4Z,7Z,10Z,13Z,19Z)-O(16,17)/19:0); PA(22:5(4Z,7Z,10Z,13Z,19Z)-O(16,17)/19:2(10Z,13Z)); PA(22:5(4Z,7Z,10Z,13Z,19Z)-O(16,17)/20:0); PA(22:5(4Z,7Z,10Z,13Z,19Z)-O(16,17)/20:1(11Z)); PA(22:5(4Z,7Z,10Z,13Z,19Z)-O(16,17)/20:2(11Z,14Z)); PA(22:5(4Z,7Z,10Z,13Z,19Z)-O(16,17)/20:3(5Z,8Z,11Z)); PA(22:5(4Z,7Z,10Z,13Z,19Z)-O(16,17)/20:3(8Z,11Z,14Z)); PA(22:5(4Z,7Z,10Z,13Z,19Z)-O(16,17)/20:4(5Z,8Z,11Z,14Z)); PA(22:5(4Z,7Z,10Z,13Z,19Z)-O(16,17)/20:4(8Z,11Z,14Z,17Z)); PA(22:5(4Z,7Z,10Z,13Z,19Z)-O(16,17)/20:5(5Z,8Z,11Z,14Z,17Z)); PA(22:5(4Z,7Z,10Z,13Z,19Z)-O(16,17)/21:0); PA(22:5(4Z,7Z,10Z,13Z,19Z)-O(16,17)/22:0); PA(22:5(4Z,7Z,10Z,13Z,19Z)-O(16,17)/22:1(13Z)); PA(22:5(4Z,7Z,10Z,13Z,19Z)-O(16,17)/22:2(13Z,16Z)); PA(22:5(4Z,7Z,10Z,13Z,19Z)-O(16,17)/22:4(7Z,10Z,13Z,16Z)); PA(22:5(4Z,7Z,10Z,13Z,19Z)-O(16,17)/22:5(4Z,7Z,10Z,13Z,16Z)); PA(22:5(4Z,7Z,10Z,13Z,19Z)-O(16,17)/22:5(7Z,10Z,13Z,16Z,19Z)); PA(22:5(4Z,7Z,10Z,13Z,19Z)-O(16,17)/22:6(4Z,7Z,10Z,13Z,16Z,19Z)); PA(22:5(4Z,7Z,10Z,13Z,19Z)-O(16,17)/24:0); PA(22:5(4Z,7Z,10Z,13Z,19Z)-O(16,17)/24:1(15Z)); PA(22:5(4Z,7Z,10Z,13Z,19Z)-O(16,17)/2:0); PA(22:5(4Z,7Z,10Z,13Z,19Z)-O(16,17)/8:0); PA(22:5(4Z,7Z,10Z,13Z,19Z)-O(16,17)/a-13:0); PA(22:5(4Z,7Z,10Z,13Z,19Z)-O(16,17)/a-15:0); PA(22:5(4Z,7Z,10Z,13Z,19Z)-O(16,17)/a-17:0); PA(22:5(4Z,7Z,10Z,13Z,19Z)-O(16,17)/a-21:0); PA(22:5(4Z,7Z,10Z,13Z,19Z)-O(16,17)/a-25:0); PA(22:5(4Z,7Z,10Z,13Z,19Z)-O(16,17)/i-12:0); PA(22:5(4Z,7Z,10Z,13Z,19Z)-O(16,17)/i-13:0); PA(22:5(4Z,7Z,10Z,13Z,19Z)-O(16,17)/i-14:0); PA(22:5(4Z,7Z,10Z,13Z,19Z)-O(16,17)/i-15:0); PA(22:5(4Z,7Z,10Z,13Z,19Z)-O(16,17)/i-16:0); PA(22:5(4Z,7Z,10Z,13Z,19Z)-O(16,17)/i-17:0); PA(22:5(4Z,7Z,10Z,13Z,19Z)-O(16,17)/i-18:0); PA(22:5(4Z,7Z,10Z,13Z,19Z)-O(16,17)/i-19:0); PA(22:5(4Z,7Z,10Z,13Z,19Z)-O(16,17)/i-20:0); PA(22:5(4Z,7Z,10Z,13Z,19Z)-O(16,17)/i-21:0); PA(22:5(4Z,7Z,10Z,13Z,19Z)-O(16,17)/i-22:0); PA(22:5(4Z,7Z,10Z,13Z,19Z)-O(16,17)/i-24:0); PA(22:5(4Z,7Z,10Z,13Z,19Z)-O(16,17)/P-16:0); PA(22:5(7Z,10Z,13Z,16Z,19Z)/14:0); PA(22:5(7Z,10Z,13Z,16Z,19Z)/14:1(9Z)); PA(22:5(7Z,10Z,13Z,16Z,19Z)/15:0); PA(22:5(7Z,10Z,13Z,16Z,19Z)/16:0); PA(22:5(7Z,10Z,13Z,16Z,19Z)/16:1(9Z)); PA(22:5(7Z,10Z,13Z,16Z,19Z)/18:0); PA(22:5(7Z,10Z,13Z,16Z,19Z)/18:1(11Z)); PA(22:5(7Z,10Z,13Z,16Z,19Z)/18:1(12Z)-2OH(9,10)); PA(22:5(7Z,10Z,13Z,16Z,19Z)/18:1(12Z)-O(9S,10R)); PA(22:5(7Z,10Z,13Z,16Z,19Z)/18:1(9Z)); PA(22:5(7Z,10Z,13Z,16Z,19Z)/18:1(9Z)-O(12,13)); PA(22:5(7Z,10Z,13Z,16Z,19Z)/18:2(10E,12Z)+=O(9)); PA(22:5(7Z,10Z,13Z,16Z,19Z)/18:2(9Z,11E)+=O(13)); PA(22:5(7Z,10Z,13Z,16Z,19Z)/18:2(9Z,12Z)); PA(22:5(7Z,10Z,13Z,16Z,19Z)/18:3(10,12,15)-OH(9)); PA(22:5(7Z,10Z,13Z,16Z,19Z)/18:3(6Z,9Z,12Z)); PA(22:5(7Z,10Z,13Z,16Z,19Z)/18:3(9,11,15)-OH(13)); PA(22:5(7Z,10Z,13Z,16Z,19Z)/18:3(9Z,12Z,15Z)); PA(22:5(7Z,10Z,13Z,16Z,19Z)/18:4(6Z,9Z,12Z,15Z)); PA(22:5(7Z,10Z,13Z,16Z,19Z)/20:0); PA(22:5(7Z,10Z,13Z,16Z,19Z)/20:1(11Z)); PA(22:5(7Z,10Z,13Z,16Z,19Z)/20:2(11Z,14Z)); PA(22:5(7Z,10Z,13Z,16Z,19Z)/20:3(5Z,11Z,14Z)-O(8,9)); PA(22:5(7Z,10Z,13Z,16Z,19Z)/20:3(5Z,8Z,11Z)); PA(22:5(7Z,10Z,13Z,16Z,19Z)/20:3(5Z,8Z,11Z)-O(14R,15S)); PA(22:5(7Z,10Z,13Z,16Z,19Z)/20:3(5Z,8Z,14Z)-O(11S,12R)); PA(22:5(7Z,10Z,13Z,16Z,19Z)/20:3(6,8,11)-OH(5)); PA(22:5(7Z,10Z,13Z,16Z,19Z)/20:3(8Z,11Z,14Z)); PA(22:5(7Z,10Z,13Z,16Z,19Z)/20:3(8Z,11Z,14Z)-2OH(5,6)); PA(22:5(7Z,10Z,13Z,16Z,19Z)/20:3(8Z,11Z,14Z)-O(5,6)); PA(22:5(7Z,10Z,13Z,16Z,19Z)/20:4(5E,8Z,12Z,14Z)-OH(11R)); PA(22:5(7Z,10Z,13Z,16Z,19Z)/20:4(5Z,7E,11Z,14Z)-OH(9)); PA(22:5(7Z,10Z,13Z,16Z,19Z)/20:4(5Z,8Z,10E,14Z)-OH(12S)); PA(22:5(7Z,10Z,13Z,16Z,19Z)/20:4(5Z,8Z,11Z,13E)+=O(15)); PA(22:5(7Z,10Z,13Z,16Z,19Z)/20:4(5Z,8Z,11Z,13E)-OH(15S)); PA(22:5(7Z,10Z,13Z,16Z,19Z)/20:4(5Z,8Z,11Z,14Z)); PA(22:5(7Z,10Z,13Z,16Z,19Z)/20:4(5Z,8Z,11Z,14Z)-OH(16R)); PA(22:5(7Z,10Z,13Z,16Z,19Z)/20:4(5Z,8Z,11Z,14Z)-OH(17)); PA(22:5(7Z,10Z,13Z,16Z,19Z)/20:4(5Z,8Z,11Z,14Z)-OH(18R)); PA(22:5(7Z,10Z,13Z,16Z,19Z)/20:4(5Z,8Z,11Z,14Z)-OH(19S)); PA(22:5(7Z,10Z,13Z,16Z,19Z)/20:4(5Z,8Z,11Z,14Z)-OH(20)); PA(22:5(7Z,10Z,13Z,16Z,19Z)/20:4(6E,8Z,11Z,13E)-2OH(5S,15S)); PA(22:5(7Z,10Z,13Z,16Z,19Z)/20:4(6E,8Z,11Z,14Z)+=O(5)); PA(22:5(7Z,10Z,13Z,16Z,19Z)/20:4(6E,8Z,11Z,14Z)-OH(5S)); PA(22:5(7Z,10Z,13Z,16Z,19Z)/20:4(6Z,8E,10E,14Z)-2OH(5S,12R)); PA(22:5(7Z,10Z,13Z,16Z,19Z)/20:4(7E,9E,11Z,13E)-3OH(5S,6R,15S)); PA(22:5(7Z,10Z,13Z,16Z,19Z)/20:4(8Z,11Z,14Z,17Z)); PA(22:5(7Z,10Z,13Z,16Z,19Z)/20:4(8Z,11Z,14Z,17Z)-2OH(5S,6R)); PA(22:5(7Z,10Z,13Z,16Z,19Z)/20:5(5Z,8Z,10E,14Z,17Z)-OH(12)); PA(22:5(7Z,10Z,13Z,16Z,19Z)/20:5(5Z,8Z,11Z,14Z,16E)-OH(18)); PA(22:5(7Z,10Z,13Z,16Z,19Z)/20:5(5Z,8Z,11Z,14Z,16E)-OH(18R)); PA(22:5(7Z,10Z,13Z,16Z,19Z)/20:5(5Z,8Z,11Z,14Z,17Z)); PA(22:5(7Z,10Z,13Z,16Z,19Z)/20:5(6E,8Z,11Z,14Z,17Z)-OH(5)); PA(22:5(7Z,10Z,13Z,16Z,19Z)/20:5(7Z,9Z,11E,13E,17Z)-3OH(5,6,15)); PA(22:5(7Z,10Z,13Z,16Z,19Z)/22:0); PA(22:5(7Z,10Z,13Z,16Z,19Z)/22:1(13Z)); PA(22:5(7Z,10Z,13Z,16Z,19Z)/22:2(13Z,16Z)); PA(22:5(7Z,10Z,13Z,16Z,19Z)/22:4(7Z,10Z,13Z,16Z)); PA(22:5(7Z,10Z,13Z,16Z,19Z)/22:5(4Z,7Z,10Z,13Z,16Z)); PA(22:5(7Z,10Z,13Z,16Z,19Z)/22:5(4Z,7Z,10Z,13Z,19Z)-O(16,17)); PA(22:5(7Z,10Z,13Z,16Z,19Z)/22:5(7Z,10Z,13Z,16Z,19Z)); PA(22:5(7Z,10Z,13Z,16Z,19Z)/22:6(4Z,7Z,10Z,12E,16Z,19Z)-OH(14)); PA(22:5(7Z,10Z,13Z,16Z,19Z)/22:6(4Z,7Z,10Z,13E,15E,19Z)-OH(17)); PA(22:5(7Z,10Z,13Z,16Z,19Z)/22:6(4Z,7Z,10Z,13Z,16Z,19Z)); PA(22:5(7Z,10Z,13Z,16Z,19Z)/22:6(4Z,7Z,11E,13Z,15E,19Z)-2OH(10S,17)); PA(22:5(7Z,10Z,13Z,16Z,19Z)/22:6(4Z,8Z,10Z,13Z,16Z,19Z)-OH(7)); PA(22:5(7Z,10Z,13Z,16Z,19Z)/22:6(5Z,7Z,10Z,13Z,16Z,19Z)-OH(4)); PA(22:5(7Z,10Z,13Z,16Z,19Z)/22:6(5Z,8E,10Z,13Z,15E,19Z)-2OH(7S, 17S)); PA(22:5(7Z,10Z,13Z,16Z,19Z)/24:0); PA(22:5(7Z,10Z,13Z,16Z,19Z)/24:1(15Z)); PA(22:5(7Z,10Z,13Z,16Z,19Z)/5-iso PGF2VI); PA(22:5(7Z,10Z,13Z,16Z,19Z)/6 keto-PGF1alpha); PA(22:5(7Z,10Z,13Z,16Z,19Z)/LTE4); PA(22:5(7Z,10Z,13Z,16Z,19Z)/PGD1); PA(22:5(7Z,10Z,13Z,16Z,19Z)/PGD2); PA(22:5(7Z,10Z,13Z,16Z,19Z)/PGE1); PA(22:5(7Z,10Z,13Z,16Z,19Z)/PGE2); PA(22:5(7Z,10Z,13Z,16Z,19Z)/PGF1alpha); PA(22:5(7Z,10Z,13Z,16Z,19Z)/PGF2alpha); PA(22:5(7Z,10Z,13Z,16Z,19Z)/PGJ2); PA(22:5(7Z,10Z,13Z,16Z,19Z)/TXB2); PA(22:6(4Z,7Z,10Z,12E,16Z,19Z)-OH(14)/10:0); PA(22:6(4Z,7Z,10Z,12E,16Z,19Z)-OH(14)/12:0); PA(22:6(4Z,7Z,10Z,12E,16Z,19Z)-OH(14)/13:0); PA(22:6(4Z,7Z,10Z,12E,16Z,19Z)-OH(14)/14:0); PA(22:6(4Z,7Z,10Z,12E,16Z,19Z)-OH(14)/14:1(9Z)); PA(22:6(4Z,7Z,10Z,12E,16Z,19Z)-OH(14)/15:0); PA(22:6(4Z,7Z,10Z,12E,16Z,19Z)-OH(14)/16:0); PA(22:6(4Z,7Z,10Z,12E,16Z,19Z)-OH(14)/16:1(9Z)); PA(22:6(4Z,7Z,10Z,12E,16Z,19Z)-OH(14)/17:0); PA(22:6(4Z,7Z,10Z,12E,16Z,19Z)-OH(14)/18:0); PA(22:6(4Z,7Z,10Z,12E,16Z,19Z)-OH(14)/18:1(11Z)); PA(22:6(4Z,7Z,10Z,12E,16Z,19Z)-OH(14)/18:1(9Z)); PA(22:6(4Z,7Z,10Z,12E,16Z,19Z)-OH(14)/18:2(9Z,11Z)); PA(22:6(4Z,7Z,10Z,12E,16Z,19Z)-OH(14)/18:2(9Z,12Z)); PA(22:6(4Z,7Z,10Z,12E,16Z,19Z)-OH(14)/18:3(6Z,9Z,12Z)); PA(22:6(4Z,7Z,10Z,12E,16Z,19Z)-OH(14)/18:3(9Z,12Z,15Z)); PA(22:6(4Z,7Z,10Z,12E,16Z,19Z)-OH(14)/18:4(6Z,9Z,12Z,15Z)); PA(22:6(4Z,7Z,10Z,12E,16Z,19Z)-OH(14)/19:0); PA(22:6(4Z,7Z,10Z,12E,16Z,19Z)-OH(14)/19:2(10Z,13Z)); PA(22:6(4Z,7Z,10Z,12E,16Z,19Z)-OH(14)/20:0); PA(22:6(4Z,7Z,10Z,12E,16Z,19Z)-OH(14)/20:1(11Z)); PA(22:6(4Z,7Z,10Z,12E,16Z,19Z)-OH(14)/20:3(5Z,8Z,11Z)); PA(22:6(4Z,7Z,10Z,12E,16Z,19Z)-OH(14)/20:3(8Z,11Z,14Z)); PA(22:6(4Z,7Z,10Z,12E,16Z,19Z)-OH(14)/20:4(5Z,8Z,11Z,14Z)); PA(22:6(4Z,7Z,10Z,12E,16Z,19Z)-OH(14)/20:4(8Z,11Z,14Z,17Z)); PA(22:6(4Z,7Z,10Z,12E,16Z,19Z)-OH(14)/20:5(5Z,8Z,11Z,14Z,17Z)); PA(22:6(4Z,7Z,10Z,12E,16Z,19Z)-OH(14)/21:0); PA(22:6(4Z,7Z,10Z,12E,16Z,19Z)-OH(14)/22:0); PA(22:6(4Z,7Z,10Z,12E,16Z,19Z)-OH(14)/22:1(13Z)); PA(22:6(4Z,7Z,10Z,12E,16Z,19Z)-OH(14)/22:2(13Z,16Z)); PA(22:6(4Z,7Z,10Z,12E,16Z,19Z)-OH(14)/22:4(7Z,10Z,13Z,16Z)); PA(22:6(4Z,7Z,10Z,12E,16Z,19Z)-OH(14)/22:5(4Z,7Z,10Z,13Z,16Z)); PA(22:6(4Z,7Z,10Z,12E,16Z,19Z)-OH(14)/22:5(7Z,10Z,13Z,16Z,19Z)); PA(22:6(4Z,7Z,10Z,12E,16Z,19Z)-OH(14)/22:6(4Z,7Z,10Z,13Z,16Z,19Z)); PA(22:6(4Z,7Z,10Z,12E,16Z,19Z)-OH(14)/24:0); PA(22:6(4Z,7Z,10Z,12E,16Z,19Z)-OH(14)/24:1(15Z)); PA(22:6(4Z,7Z,10Z,12E,16Z,19Z)-OH(14)/2:0); PA(22:6(4Z,7Z,10Z,12E,16Z,19Z)-OH(14)/8:0); PA(22:6(4Z,7Z,10Z,12E,16Z,19Z)-OH(14)/a-13:0); PA(22:6(4Z,7Z,10Z,12E,16Z,19Z)-OH(14)/a-15:0); PA(22:6(4Z,7Z,10Z,12E,16Z,19Z)-OH(14)/a-17:0); PA(22:6(4Z,7Z,10Z,12E,16Z,19Z)-OH(14)/a-21:0); PA(22:6(4Z,7Z,10Z,12E,16Z,19Z)-OH(14)/a-25:0); PA(22:6(4Z,7Z,10Z,12E,16Z,19Z)-OH(14)/i-12:0); PA(22:6(4Z,7Z,10Z,12E,16Z,19Z)-OH(14)/i-13:0); PA(22:6(4Z,7Z,10Z,12E,16Z,19Z)-OH(14)/i-14:0); PA(22:6(4Z,7Z,10Z,12E,16Z,19Z)-OH(14)/i-15:0); PA(22:6(4Z,7Z,10Z,12E,16Z,19Z)-OH(14)/i-16:0); PA(22:6(4Z,7Z,10Z,12E,16Z,19Z)-OH(14)/i-17:0); PA(22:6(4Z,7Z,10Z,12E,16Z,19Z)-OH(14)/i-18:0); PA(22:6(4Z,7Z,10Z,12E,16Z,19Z)-OH(14)/i-19:0); PA(22:6(4Z,7Z,10Z,12E,16Z,19Z)-OH(14)/i-20:0); PA(22:6(4Z,7Z,10Z,12E,16Z,19Z)-OH(14)/i-21:0); PA(22:6(4Z,7Z,10Z,12E,16Z,19Z)-OH(14)/i-22:0); PA(22:6(4Z,7Z,10Z,12E,16Z,19Z)-OH(14)/i-24:0); PA(22:6(4Z,7Z,10Z,12E,16Z,19Z)-OH(14)/P-16:0); PA(22:6(4Z,7Z,10Z,13E,15E,19Z)-OH(17)/10:0); PA(22:6(4Z,7Z,10Z,13E,15E,19Z)-OH(17)/12:0); PA(22:6(4Z,7Z,10Z,13E,15E,19Z)-OH(17)/13:0); PA(22:6(4Z,7Z,10Z,13E,15E,19Z)-OH(17)/14:0); PA(22:6(4Z,7Z,10Z,13E,15E,19Z)-OH(17)/14:1(9Z)); PA(22:6(4Z,7Z,10Z,13E,15E,19Z)-OH(17)/15:0); PA(22:6(4Z,7Z,10Z,13E,15E,19Z)-OH(17)/16:0); PA(22:6(4Z,7Z,10Z,13E,15E,19Z)-OH(17)/16:1(9Z)); PA(22:6(4Z,7Z,10Z,13E,15E,19Z)-OH(17)/17:0); PA(22:6(4Z,7Z,10Z,13E,15E,19Z)-OH(17)/18:0); PA(22:6(4Z,7Z,10Z,13E,15E,19Z)-OH(17)/18:1(11Z)); PA(22:6(4Z,7Z,10Z,13E,15E,19Z)-OH(17)/18:1(9Z)); PA(22:6(4Z,7Z,10Z,13E,15E,19Z)-OH(17)/18:2(9Z,11Z)); PA(22:6(4Z,7Z,10Z,13E,15E,19Z)-OH(17)/18:2(9Z,12Z)); PA(22:6(4Z,7Z,10Z,13E,15E,19Z)-OH(17)/18:3(6Z,9Z,12Z)); PA(22:6(4Z,7Z,10Z,13E,15E,19Z)-OH(17)/18:3(9Z,12Z,15Z)); PA(22:6(4Z,7Z,10Z,13E,15E,19Z)-OH(17)/18:4(6Z,9Z,12Z,15Z)); PA(22:6(4Z,7Z,10Z,13E,15E,19Z)-OH(17)/19:0); PA(22:6(4Z,7Z,10Z,13E,15E,19Z)-OH(17)/19:2(10Z,13Z)); PA(22:6(4Z,7Z,10Z,13E,15E,19Z)-OH(17)/20:0); PA(22:6(4Z,7Z,10Z,13E,15E,19Z)-OH(17)/20:1(11Z)); PA(22:6(4Z,7Z,10Z,13E,15E,19Z)-OH(17)/20:2(11Z,14Z)); PA(22:6(4Z,7Z,10Z,13E,15E,19Z)-OH(17)/20:3(5Z,8Z,11Z)); PA(22:6(4Z,7Z,10Z,13E,15E,19Z)-OH(17)/20:3(8Z,11Z,14Z)); PA(22:6(4Z,7Z,10Z,13E,15E,19Z)-OH(17)/20:4(5Z,8Z,11Z,14Z)); PA(22:6(4Z,7Z,10Z,13E,15E,19Z)-OH(17)/20:4(8Z,11Z,14Z,17Z)); PA(22:6(4Z,7Z,10Z,13E,15E,19Z)-OH(17)/20:5(5Z,8Z,11Z,14Z,17Z)); PA(22:6(4Z,7Z,10Z,13E,15E,19Z)-OH(17)/21:0); PA(22:6(4Z,7Z,10Z,13E,15E,19Z)-OH(17)/22:0); PA(22:6(4Z,7Z,10Z,13E,15E,19Z)-OH(17)/22:1(13Z)); PA(22:6(4Z,7Z,10Z,13E,15E,19Z)-OH(17)/22:2(13Z,16Z)); PA(22:6(4Z,7Z,10Z,13E,15E,19Z)-OH(17)/22:4(7Z,10Z,13Z,16Z)); PA(22:6(4Z,7Z,10Z,13E,15E,19Z)-OH(17)/22:5(4Z,7Z,10Z,13Z,16Z)); PA(22:6(4Z,7Z,10Z,13E,15E,19Z)-OH(17)/22:5(7Z,10Z,13Z,16Z,19Z)); PA(22:6(4Z,7Z,10Z,13E,15E,19Z)-OH(17)/22:6(4Z,7Z,10Z,13Z,16Z,19Z)); PA(22:6(4Z,7Z,10Z,13E,15E,19Z)-OH(17)/24:0); PA(22:6(4Z,7Z,10Z,13E,15E,19Z)-OH(17)/24:1(15Z)); PA(22:6(4Z,7Z,10Z,13E,15E,19Z)-OH(17)/2:0); PA(22:6(4Z,7Z,10Z,13E,15E,19Z)-OH(17)/8:0); PA(22:6(4Z,7Z,10Z,13E,15E,19Z)-OH(17)/a-13:0); PA(22:6(4Z,7Z,10Z,13E,15E,19Z)-OH(17)/a-15:0); PA(22:6(4Z,7Z,10Z,13E,15E,19Z)-OH(17)/a-17:0); PA(22:6(4Z,7Z,10Z,13E,15E,19Z)-OH(17)/a-21:0); PA(22:6(4Z,7Z,10Z,13E,15E,19Z)-OH(17)/a-25:0); PA(22:6(4Z,7Z,10Z,13E,15E,19Z)-OH(17)/i-12:0); PA(22:6(4Z,7Z,10Z,13E,15E,19Z)-OH(17)/i-13:0); PA(22:6(4Z,7Z,10Z,13E,15E,19Z)-OH(17)/i-14:0); PA(22:6(4Z,7Z,10Z,13E,15E,19Z)-OH(17)/i-15:0); PA(22:6(4Z,7Z,10Z,13E,15E,19Z)-OH(17)/i-16:0); PA(22:6(4Z,7Z,10Z,13E,15E,19Z)-OH(17)/i-17:0); PA(22:6(4Z,7Z,10Z,13E,15E,19Z)-OH(17)/i-18:0); PA(22:6(4Z,7Z,10Z,13E,15E,19Z)-OH(17)/i-19:0); PA(22:6(4Z,7Z,10Z,13E,15E,19Z)-OH(17)/i-20:0); PA(22:6(4Z,7Z,10Z,13E,15E,19Z)-OH(17)/i-21:0); PA(22:6(4Z,7Z,10Z,13E,15E,19Z)-OH(17)/i-22:0); PA(22:6(4Z,7Z,10Z,13E,15E,19Z)-OH(17)/i-24:0); PA(22:6(4Z,7Z,10Z,13E,15E,19Z)-OH(17)/P-16:0); PA(22:6(4Z,7Z,10Z,13Z,16Z,19Z)/14:0); PA(22:6(4Z,7Z,10Z,13Z,16Z,19Z)/14:1(9Z)); PA(22:6(4Z,7Z,10Z,13Z,16Z,19Z)/15:0); PA(22:6(4Z,7Z,10Z,13Z,16Z,19Z)/16:0); PA(22:6(4Z,7Z,10Z,13Z,16Z,19Z)/16:1(9Z)); PA(22:6(4Z,7Z,10Z,13Z,16Z,19Z)/18:0); PA(22:6(4Z,7Z,10Z,13Z,16Z,19Z)/18:1(11Z)); PA(22:6(4Z,7Z,10Z,13Z,16Z,19Z)/18:1(12Z)-2OH(9,10)); PA(22:6(4Z,7Z,10Z,13Z,16Z,19Z)/18:1(12Z)-O(9S,10R)); PA(22:6(4Z,7Z,10Z,13Z,16Z,19Z)/18:1(9Z)); PA(22:6(4Z,7Z,10Z,13Z,16Z,19Z)/18:1(9Z)-O(12,13)); PA(22:6(4Z,7Z,10Z,13Z,16Z,19Z)/18:2(10E,12Z)+=O(9)); PA(22:6(4Z,7Z,10Z,13Z,16Z,19Z)/18:2(9Z,11E)+=O(13))